One subsystem of 2702.524 (emmamglass/bacterialvaginosis_interactions), a genome-scale metabolic model of Gardnerella vaginalis: 6 reactions and 11 genes.
The model file names no subsystems; reactions are grouped by the subsystem or pathway that their identifiers have in BiGG, VMH, KEGG or MetaCyc, so a group may be only a fragment of its pathway.
The model names genes by KEGG entries, such as cth:Cthe_0390. These are probably homologs, not this organism's own genes.

- ATP + D-Glucose ⇌ ADP + H+ + D-glucose-6-phosphate in the cytosol. Hexokinase (EC 2.7.1.1, 2.7.1.2), encoded by cth:Cthe_0390 or tto:Thethe_01622 or pmo:Pmob_0855 or art:Arth_0580 or gvg:HMPREF0421_20897 or gvh:HMPREF9231_0053.
- TTP + Glucose-1-phosphate ⇌ PPi + dTDPglucose in the cytosol. Dttp:Alpha-D-Glucose-1-Phosphate Thymidylyltransferase (EC 2.7.7.24), encoded by gvg:HMPREF0421_20399.
- dTDPglucose → H2O + dTDP-4-oxo-6-deoxy-D-glucose in the cytosol. Dtdp-Glucose 4,6-Dehydratase (EC 4.2.1.46), encoded by gvh:HMPREF9231_1155.
- dTDP-4-oxo-6-deoxy-D-glucose ⇌ dTDP-4-oxo-L-rhamnose in the cytosol. dTDP-4-dehydro-6-deoxy-D-glucose 3,5-epimerase (EC 5.1.3.13), encoded by mhos:CXR34_13810.
- 6-O-phosphonato-alpha-D-glucopyranose → Inositol 3-phosphate in the cytosol. 1D-myo-inositol-3-phosphate lyase (isomerizing) (EC 5.5.1.4), encoded by gvh:HMPREF9231_1287.
- Inositol 3-phosphate + H2O → Phosphate + L-Inositol in the cytosol. Myo-Inositol-1(Or 4)-Monophosphatase (EC 3.1.3.25), encoded by gvg:HMPREF0421_20796.

Genes: gvg:HMPREF0421_20796, mhos:CXR34_13810, gvh:HMPREF9231_1155, cth:Cthe_0390, tto:Thethe_01622, pmo:Pmob_0855, art:Arth_0580, gvg:HMPREF0421_20897, gvh:HMPREF9231_0053, gvg:HMPREF0421_20399, gvh:HMPREF9231_1287

Subsystem: Streptomycin biosynthesis